Alanine biosynthesis|Leucine Biosynthesis|Isoleucine degradation|Aminotransferases:Aromatic Pathway and More, A work in progress|Pyruvate Alanine Serine Interconversions|Dehydrogenase complexes|Branched-Chain Amino Acid Biosynthesis|Leucine Degradation and HMG-CoA Metabolism|Methionine Salvage|Branched chain amino acid degradation regulons|Valine degradation in an organism or community that the file does not name
Subsystem of AAA027M14Balanced (celawson87/reverseEcology), a genome-scale metabolic model of an organism or community that the file does not name. It holds 3 reactions and 1 gene.

- 2-Oxoglutarate + L-Leucine ⇌ L-Glutamate + 4MOP in the cytoplasm. L-Leucine:2-oxoglutarate aminotransferase (EC 2.6.1.42, 2.6.1.6, 2.6.1.67), encoded by kb|g.236162.CDS.657.
- 2-Oxoglutarate + L-Isoleucine ⇌ L-Glutamate + 3MOP in the cytoplasm. L-Isoleucine:2-oxoglutarate aminotransferase (EC 2.6.1.42), encoded by kb|g.236162.CDS.657.
- L-Valine + 2-Oxoglutarate ⇌ L-Glutamate + 3-Methyl-2-oxobutanoate in the cytoplasm. L-Valine:2-oxoglutarate aminotransferase (EC 2.6.1.42, 2.6.1.6), encoded by kb|g.236162.CDS.657.